Carbon fixation in photosynthetic organisms in Azorhizobium caulinodans (strain ATCC 43989 / DSM 5975 / ORS 571)
Subsystem of Path2Models BMID000000140621, a genome-scale metabolic model of Azorhizobium caulinodans (strain ATCC 43989 / DSM 5975 / ORS 571). It holds 23 reactions and 47 genes.
The model assigns no subsystems; reactions are grouped by the KEGG pathway of their KEGG reaction, so a group may be only a fragment of its pathway. Arrows are two-way because the pipeline did not curate directions.

- D-fructofuranose 1,6-bisphosphate(4-) ⇌ D-glyceraldehyde 3-phosphate + glycerone phosphate in the intracellular. D-fructose-1,6-bisphosphate D-glyceraldehyde-3-phosphate-lyase (glycerone-phosphate-forming) (EC 4.1.2.13), encoded by AZC_0501 or MetaCyc_GJF3_504_MONOMER or MetaCyc_GJF3_1822_MONOMER or MetaCyc_GJF3_2811_MONOMER.
- H(+) + NADH(2-) + 3-phosphonato-D-glyceroyl phosphate(4-) ⇌ D-glyceraldehyde 3-phosphate + NAD(+) + phosphate in the intracellular. D-glyceraldehyde-3-phosphate:NAD+ oxidoreductase (phosphorylating) (EC 1.2.1.12, 1.2.1.13, 1.2.1.59), encoded by AZC_0503 or MetaCyc_GJF3_506_MONOMER.
- glycerone phosphate ⇌ D-glyceraldehyde 3-phosphate in the intracellular. D-glyceraldehyde-3-phosphate aldose-ketose-isomerase (EC 5.3.1.1), encoded by AZC_2210 or MetaCyc_GJF3_2238_MONOMER.
- sedoheptulose 7-phosphate(2-) + D-glyceraldehyde 3-phosphate ⇌ D-xylulose 5-phosphate(2-) + D-ribose 5-phosphate in the intracellular. Sedoheptulose-7-phosphate:D-glyceraldehyde-3-phosphate glycolaldehyde transferase (EC 2.2.1.1), encoded by AZC_0504 or MetaCyc_GJF3_507_MONOMER.
- D-ribulose 5-phosphate(2-) ⇌ D-ribose 5-phosphate in the intracellular. D-ribose-5-phosphate aldose-ketose-isomerase (EC 5.3.1.20, 5.3.1.6), encoded by AZC_2358 or MetaCyc_GJF3_2387_MONOMER.
- D-xylulose 5-phosphate(2-) ⇌ D-ribulose 5-phosphate(2-) in the intracellular. D-Ribulose-5-phosphate 3-epimerase (EC 5.1.3.1), encoded by AZC_1810 or MetaCyc_GJF3_1834_MONOMER.
- H(+) + D-ribulose 1,5-bisphosphate(4-) + ADP ⇌ D-ribulose 5-phosphate(2-) + ATP in the intracellular. ATP:D-ribulose-5-phosphate 1-phosphotransferase (EC 2.7.1.19), no gene assigned.
- D-xylulose 5-phosphate(2-) + D-erythrose 4-phosphate(2-) ⇌ D-glyceraldehyde 3-phosphate + beta-D-fructofuranose 6-phosphate(2-) in the intracellular. D-Fructose 6-phosphate:D-glyceraldehyde-3-phosphate glycolaldehyde transferase (EC 2.2.1.1), encoded by AZC_0504 or MetaCyc_GJF3_507_MONOMER.
- H(+) + 3-phosphonato-D-glyceroyl phosphate(4-) + NADPH ⇌ NADP(+) + D-glyceraldehyde 3-phosphate + phosphate in the intracellular. D-glyceraldehyde-3-phosphate:NADP+ oxidoreductase (phosphorylating) (EC 1.2.1.13, 1.2.1.59), encoded by AZC_0503 or MetaCyc_GJF3_506_MONOMER.
- CO(2) + pyruvate + NADPH ⇌ NADP(+) + (S)-malate in the intracellular. (S)-Malate:NADP+ oxidoreductase(oxaloacetate-decarboxylating) (EC 1.1.1.38, 1.1.1.39, 1.1.1.40, 4.1.1.3), encoded by AZC_0119 or AZC_3656 or MetaCyc_GJF3_119_MONOMER or MetaCyc_GJF3_1814_MONOMER or MetaCyc_GJF3_1819_MONOMER or MetaCyc_GJF3_1907_MONOMER or MetaCyc_GJF3_3698_MONOMER or MetaCyc_GJF3_4063_MONOMER or MetaCyc_GJF3_4235_MONOMER.
- H(+) + NADH(2-) + oxaloacetate ⇌ NAD(+) + (S)-malate in the intracellular. (S)-malate:NAD+ oxidoreductase (EC 1.1.1.299, 1.1.1.37, 1.1.1.38), encoded by AZC_4016 or AZC_4186.
- NAD(+) + (S)-malate ⇌ NADH(2-) + CO(2) + pyruvate in the intracellular. (S)-malate:NAD+ oxidoreductase (decarboxylating) (EC 1.1.1.38, 1.1.1.39, 1.1.1.40, 4.1.1.3), encoded by AZC_0119 or AZC_3656 or MetaCyc_GJF3_119_MONOMER or MetaCyc_GJF3_1814_MONOMER or MetaCyc_GJF3_1819_MONOMER or MetaCyc_GJF3_1907_MONOMER or MetaCyc_GJF3_3698_MONOMER or MetaCyc_GJF3_4063_MONOMER or MetaCyc_GJF3_4235_MONOMER.
- CO(2) + ADP + phosphoenolpyruvate ⇌ ATP + oxaloacetate in the intracellular. ATP:oxaloacetate carboxy-lyase (transphosphorylating;phosphoenolpyruvate-forming) (EC 4.1.1.49), encoded by AZC_4063 or AZC_4669 or MetaCyc_GJF3_4110_MONOMER or MetaCyc_GJF3_4734_MONOMER.
- oxaloacetate + L-glutamate ⇌ 2-oxoglutarate + L-aspartate(1-) in the intracellular. L-Aspartate:2-oxoglutarate aminotransferase (EC 2.6.1.1), encoded by AZC_3132 or MetaCyc_GJF3_97_MONOMER or MetaCyc_GJF3_561_MONOMER or MetaCyc_GJF3_2472_MONOMER or MetaCyc_GJF3_4752_MONOMER or MetaCyc_GJF3_3168_MONOMER.
- pyruvate + L-glutamate ⇌ 2-oxoglutarate + L-alanine zwitterion in the intracellular. L-Alanine:2-oxoglutarate aminotransferase (EC 2.6.1.2), encoded by AZC_3132.
- H(+) + oxaloacetate + phosphate ⇌ CO(2) + H2O + phosphoenolpyruvate in the intracellular. phosphate:oxaloacetate carboxy-lyase (adding phosphate;phosphoenolpyruvate-forming) (EC 4.1.1.31), encoded by AZC_4669 or AZC_4063.
- 2 H(+) + 2 3-phospho-D-glycerate ⇌ D-ribulose 1,5-bisphosphate(4-) + CO(2) + H2O in the intracellular. 3-phospho-D-glycerate carboxy-lyase (dimerizing; D-ribulose-1,5-bisphosphate-forming) (EC 4.1.1.39), encoded by AZC_2687 or MetaCyc_GJF3_2718_MONOMER.
- pyruvate + ATP + phosphate ⇌ H(+) + diphosphate(3-) + AMP + phosphoenolpyruvate in the intracellular. ATP:pyruvate,phosphate phosphotransferase (EC 2.7.9.1), encoded by AZC_0410 or AZC_2763 or MetaCyc_GJF3_413_MONOMER or MetaCyc_GJF3_2795_MONOMER.
- H(+) + oxaloacetate + NADPH ⇌ NADP(+) + (S)-malate in the intracellular. (S)-malate:NADP+ oxidoreductase (EC 1.1.1.299, 1.1.1.82), encoded by AZC_4016 or AZC_4186 or MetaCyc_GJF3_119_MONOMER or MetaCyc_GJF3_1814_MONOMER or MetaCyc_GJF3_1819_MONOMER or MetaCyc_GJF3_1907_MONOMER or MetaCyc_GJF3_4063_MONOMER or MetaCyc_GJF3_4235_MONOMER.
- H2O + D-fructofuranose 1,6-bisphosphate(4-) ⇌ beta-D-fructofuranose 6-phosphate(2-) + phosphate in the intracellular. D-Fructose-1,6-bisphosphate 1-phosphohydrolase (EC 3.1.3.11), encoded by AZC_1811 or AZC_1849 or MetaCyc_GJF3_1835_MONOMER or MetaCyc_GJF3_1873_MONOMER.
- D-erythrose 4-phosphate(2-) + glycerone phosphate ⇌ sedoheptulose 1,7-bisphosphate(4-) in the intracellular. Sedoheptulose 1,7-bisphosphate D-glyceraldehyde-3-phosphate-lyase (EC 4.1.2.-, 4.1.2.13), encoded by AZC_0501.
- sedoheptulose 7-phosphate(2-) + phosphate ⇌ sedoheptulose 1,7-bisphosphate(4-) + H2O in the intracellular. Sedoheptulose 1,7-bisphosphate 1-phosphohydrolase (EC 3.1.3.11, 3.1.3.37), encoded by MetaCyc_GJF3_1873_MONOMER.
- 3-phosphonato-D-glyceroyl phosphate(4-) + ADP ⇌ 3-phospho-D-glycerate + ATP in the intracellular. ATP:3-phospho-D-glycerate 1-phosphotransferase (EC 2.7.2.3), encoded by AZC_0502 or MetaCyc_GJF3_505_MONOMER.